One subsystem of iAK692_autotrophy.xml (MEWorkbench/biocomponents), a genome-scale metabolic model of an organism or community that the file does not name: 2 reactions.

1. Ca2tex
   Ca2+ [cytosol] <-> Ca2 [extra_organism]

Boundary reactions, extra_organism, both ways: Ca2.

Subsystem: Calcium exchange